Purine catabolism in Bacteroides uniformis ATCC 8492
Subsystem of Bacteroides uniformis ATCC 8492 (cgj-tang/MAMBO_MCMC_run), a genome-scale metabolic model of Bacteroides uniformis ATCC 8492. It holds 5 reactions and 2 genes.
The model file names no subsystems; reactions are grouped by the subsystem or pathway that their identifiers have in BiGG, VMH, KEGG or MetaCyc, so a group may be only a fragment of its pathway.

1. 5aizc decarboxylase (5AIZCDC), EC 4.1.1.21
   5-amino-1-(5-phospho-D-ribosyl)imidazole-4-carboxylate + H+ → 5-amino-1-(5-phospho-D-ribosyl)imidazole + CO2  (cytosol)
   Genes: 0000000.0.peg.3415 [g17]

2. R06605 (unclear reaction, KEGG) (ALLTNRS)
   5-Hydroxy-2-oxo-4-ureido-2,5-dihydro-1H-imidazole-5-carboxylate + H+ → (R)-Allantoin + CO2  (cytosol)

3. 2-oxo-4-hydroxy-4-carboxy-5-ureidoimidazoline decarboxylase (ALLTNS), EC 4.1.1.97
   5-Hydroxy-2-oxo-4-ureido-2,5-dihydro-1H-imidazole-5-carboxylate + H+ → Allantoin + CO2  (cytosol)

4. RE3352 (RE3352C), EC 1.1.1.184
   5-Hydroxyisourate + H2O ⇌ Allantoin + CO2  (cytosol)

5. Xanthine phosphoribosyltransferase, reversible (XPPTr), EC 2.4.2.22, 2.4.2.8
   Diphosphate + Xanthosine 5'-phosphate ⇌ 5-Phospho-alpha-D-ribose 1-diphosphate + Xanthine  (cytosol)
   Genes: 0000000.0.peg.66 [g372]

Genes: 0000000.0.peg.3415, 0000000.0.peg.66